Inositol phosphate metabolism - Microbacterium sp. che218
KEGG pathway micm00562
Organism: Microbacterium sp. che218 (Prokaryotes > Bacteria > Actinomycetota > Microbacterium)
Projected from a reference pathway through KEGG orthologs, so not all of it need apply to this organism.
Only part of this genome's gene assignments is listed here.
Class: Metabolism > Carbohydrate metabolism

[Reactions]
- 2,4,6/3,5-Pentahydroxycyclohexanone <=> 3D-3,5/4-Trihydroxycyclohexane-1,2-dione. 2,4,6/3,5-Pentahydroxycyclohexanone <=> 3D-3,5/4-Trihydroxycyclohexane-1,2-dione + H2O (R02782, EC 4.2.1.44). Catalysed by inosose dehydratase: CHE218_31200.
- Glycerone phosphate => D-Glyceraldehyde 3-phosphate. D-Glyceraldehyde 3-phosphate <=> Glycerone phosphate (R01015, EC 5.3.1.1). Catalysed by triosephosphate isomerase (TIM): tpiA (CHE218_07440).
- D-Glucose 6-phosphate <=> 1D-myo-Inositol 3-phosphate (R07324, EC 5.5.1.4). Catalysed by myo-inositol-1-phosphate synthase: CHE218_24960.
- scyllo-Inositol <=> 2,4,6/3,5-Pentahydroxycyclohexanone. scyllo-Inositol + NADP+ <=> 2,4,6/3,5-Pentahydroxycyclohexanone + NADPH + H+ (R09954, EC 1.1.1.-). Catalysed by scyllo-inositol 2-dehydrogenase (NADP+): iolU (CHE218_17430).
